glyphosate degradation III in an organism or community that the file does not name
Subsystem of GCA_006742065.1 (dienerlab/2026_strain_course), a genome-scale metabolic model of an organism or community that the file does not name. It holds 6 reactions and 3 genes.

1. diphosphate phosphohydrolase, EC 3.6.1.1
   H2O + PPi => 2 Phosphate + H+  (cytosol)
   Genes: AP019716_1_683

2. Triphosphate phosphohydrolase, EC 3.6.1.1
   H2O + Triphosphate => PPi + Phosphate + H+  (cytosol)
   Genes: AP019716_1_683

3. AMP:diphosphate phospho-D-ribosyltransferase, EC 2.4.2.7
   PRPP + Adenine => PPi + H+ + AMP  (cytosol)
   Genes: AP019716_1_116 or AP019716_1_1232

4. GMP:diphosphate 5-phospho-alpha-D-ribosyltransferase, EC 2.4.2.22
   PRPP + Guanine => PPi + H+ + GMP  (cytosol)
   Genes: AP019716_1_116 or AP019716_1_1232

5. 1-(5'-Phosphoribosyl)-5-amino-4-imidazolecarboxamide:pyrophosphate phosphoribosyltransferase, EC 2.4.2.7
   PRPP + 5-Amino-4-imidazolecarboxyamide => PPi + H+ + AICAR  (cytosol)
   Genes: AP019716_1_1232

6. adenine phosphoribosyltransferase, EC 2.4.2.7
   PPi + H+ + AICAR <=> PRPP + C04051  (cytosol)
   Genes: AP019716_1_1232

Genes: AP019716_1_683, AP019716_1_116, AP019716_1_1232